A KEGG organism pathway
Organism: Pseudomonas aeruginosa RP73 (Prokaryotes > Bacteria > other Gammaproteobacteria > Pseudomonas)
Genes are placed on KEGG's reference pathway by orthology. The organism may not use every step.

Reaction sequence 1 (genes listed for only part of it)
Step 1: L-Lysine => 5-Aminopentanamide. Reaction R00449. No gene is listed for this step.
Step 2: 5-Aminopentanamide => 5-Aminopentanoate. Reaction R02273. No gene is listed for this step.
Step 3: 5-Aminopentanoate <=> 5-Oxopentanoate. 5-Aminopentanoate + 2-Oxoglutarate <=> 5-Oxopentanoate + L-Glutamate (R02274, EC 2.6.1.48). Catalysed by 5-aminovalerate/4-aminobutyrate aminotransferase: M062_01310.
Step 4: 5-Oxopentanoate <=> Glutarate. 5-Oxopentanoate + NAD+ + H2O <=> Glutarate + NADH + H+ (R02401, EC 1.2.1.20). Catalysed by succinate-semialdehyde dehydrogenase / glutarate-semialdehyde dehydrogenase: gabD (M062_01305).
Step 5: Glutarate + 2-Oxoglutarate => (S)-2-Hydroxyglutarate + Succinate. Reaction R12216. No gene is listed for this step.
Step 6: (S)-2-Hydroxyglutarate => 2-Oxoglutarate. Reaction R12217. No gene is listed for this step.
Step 7: From the product of step 4: Glutarate => Glutaryl-CoA. Glutarate + Succinyl-CoA <=> Glutaryl-CoA + Succinate (R13035, EC 2.8.3.-). Catalysed by glutaryl-CoA transferase: M062_02230.
Step 8: Glutaryl-CoA => Crotonoyl-CoA. Glutaryl-CoA + Electron-transferring flavoprotein <=> Crotonoyl-CoA + Reduced electron-transferring flavoprotein + CO2 (R02488, EC 1.3.8.6). Catalysed by glutaryl-CoA dehydrogenase: M062_02235.
Step 9: Crotonoyl-CoA => (S)-3-Hydroxybutanoyl-CoA. (S)-3-Hydroxybutanoyl-CoA <=> Crotonoyl-CoA + H2O (R03026, EC 4.2.1.17). Catalysed by enoyl-CoA hydratase: M062_08675, M062_19015; 3-hydroxyacyl-CoA dehydrogenase / enoyl-CoA hydratase / 3-hydroxybutyryl-CoA epimerase: M062_09065; 3-hydroxyacyl-CoA dehydrogenase / enoyl-CoA hydratase / 3-hydroxybutyryl-CoA epimerase / enoyl-CoA isomerase: fadB (M062_16120).
Step 10: (S)-3-Hydroxybutanoyl-CoA <=> Acetoacetyl-CoA. (S)-3-Hydroxybutanoyl-CoA + NAD+ <=> Acetoacetyl-CoA + NADH + H+ (R01975, EC 1.1.1.35). Catalysed by 3-hydroxyacyl-CoA dehydrogenase / enoyl-CoA hydratase / 3-hydroxybutyryl-CoA epimerase: M062_09065; 3-hydroxyacyl-CoA dehydrogenase / enoyl-CoA hydratase / 3-hydroxybutyryl-CoA epimerase / enoyl-CoA isomerase: fadB.
Step 11: Acetoacetyl-CoA => Acetyl-CoA. 2 Acetyl-CoA <=> CoA + Acetoacetyl-CoA (R00238, EC 2.3.1.9). Catalysed by acetyl-CoA C-acetyltransferase: M062_13275, M062_09060, M062_10430, M062_20760.

Further reactions
Delta1-Piperideine-2-carboxylate => L-Pipecolate. L-Pipecolate + NADP+ <=> Delta1-Piperideine-2-carboxylate + NADPH + H+ (R02203, EC 1.5.1.21). Catalysed by delta1-piperideine-2-carboxylate reductase: M062_06815.
L-Pipecolate => (S)-2,3,4,5-Tetrahydropyridine-2-carboxylate. (S)-2,3,4,5-Tetrahydropyridine-2-carboxylate <=> L-Pipecolate (R08414). Catalysed by L-pipecolate oxidase: M062_05610.
L-2-Aminoadipate 6-semialdehyde <=> L-2-Aminoadipate (R13037). Catalysed by L-aminoadipate-semialdehyde dehydrogenase: M062_05605.
[Dihydrolipoyllysine-residue succinyltransferase] S-glutaryldihydrolipoyllysine => Glutaryl-CoA. Glutaryl-CoA + Enzyme N6-(dihydrolipoyl)lysine <=> CoA + [Dihydrolipoyllysine-residue succinyltransferase] S-glutaryldihydrolipoyllysine (R02571, EC 2.3.1.61). Catalysed by 2-oxoglutarate dehydrogenase E2 component (dihydrolipoamide succinyltransferase): M062_08465.
Enzyme N6-(dihydrolipoyl)lysine => Enzyme N6-(lipoyl)lysine. Enzyme N6-(dihydrolipoyl)lysine + NAD+ <=> Enzyme N6-(lipoyl)lysine + NADH + H+ (R07618, EC 1.8.1.4). Catalysed by dihydrolipoyl dehydrogenase: M062_11770, M062_08470, M062_25490.
5-Aminopentanal => 5-Aminopentanoate. 5-Aminopentanal + NAD+ + H2O <=> 5-Aminopentanoate + NADH + H+ (R12215, EC 1.2.1.19). Catalysed by aminobutyraldehyde dehydrogenase: M062_11570.
4-Trimethylammoniobutanal => 4-Trimethylammoniobutanoate. 4-Trimethylammoniobutanal + NAD+ + H2O <=> 4-Trimethylammoniobutanoate + NADH + H+ (R03283, EC 1.2.1.3). Catalysed by aldehyde dehydrogenase (NAD+): M062_25845.

Name of this pathway: Lysine degradation - Pseudomonas aeruginosa RP73
KEGG pathway prp00310
Class: Metabolism > Amino acid metabolism
